Published model iAbaylyiV4: purine deoxyribonucleosides degradation I
Organism: Acinetobacter baylyi ADP1
1 reaction and 1 gene.
The model file names no subsystems; reactions are grouped by the subsystem or pathway that their identifiers have in BiGG, VMH, KEGG or MetaCyc, so a group may be only a fragment of its pathway.

- deoxyadenosine + h2o -> nh4+ + deoxyinosine in the cytosol. deoxyadenosine deaminase, encoded by ACIAD_RS05730.